Steroid metabolism in Homo sapiens
Subsystem of blankName (saracardoso/Metabolic_Models), a genome-scale metabolic model of Homo sapiens. It holds 73 reactions and 92 genes.

reaction | equation | compartment | EC | gene rule | PMID
MAR01644 | 3alpha,7alpha,12alpha-trihydroxy-5beta-cholest-24-enoyl-CoA + H2O → (24R,25R)3alpha,7alpha,12alpha,24-tetrahydroxy-5beta-cholestanoyl-CoA | mitochondria | 4.2.1.107 | ACAA1 and EHHADH and HSD17B4 | 10709654
MAR01651 | (24R,25R)3alpha,7alpha,12alpha,24-tetrahydroxy-5beta-cholestanoyl-CoA + NAD+ ⇌ 3alpha,7alpha,12alpha-trihydroxy-5beta-24-oxocholestanoyl-CoA + H+ + NADH | mitochondria | 1.1.1.35, 1.1.1.211 | HSD17B10 and HADHA and HADH | 10709654
MAR01920 | cholesterol-sulfate + H2O → cholesterol + H+ + sulfate | cytosol | 3.1.6.2 | STS | 1606923, 10049998 Closed in the default model.
MAR01924 | cholesterol + STAR → cholesterol-STAR | cytosol | - | STARD7 or STARD8 or STARD13 or STAR or STARD9 or STARD4 or STARD5 or STARD6 or STARD10 | 15897605 Closed in the default model.
MAR01926 | cholesterol-STAR → cholesterol + STAR | mitochondria | - | - | 16973755 Closed in the default model.
MAR01927 | cholesterol + H+ + NADPH + O2 → 22beta-hydroxycholesterol + H2O + NADP+ | mitochondria | 1.14.13.- | COQ6 or CYP2E1 or CYP4V2 | 9578606, 3024157 Closed in the default model.
MAR01928 | 22beta-hydroxycholesterol + H+ + NADPH + O2 → 20alpha,22beta dihydroxycholesterol + H2O + NADP+ | mitochondria | 1.14.15.16 | CYP11A1 | 3024157, 9578606 Closed in the default model.
MAR01929 | 20alpha,22beta dihydroxycholesterol + H+ + NADPH + O2 → 2 H2O + isocaproic-aldehyde + NADP+ + pregnenolone | mitochondria | 1.14.15.16 | CYP11A1 | 9578606, 3024157 Closed in the default model.
MAR07935 | cholesterol + H+ + NADPH + 2 O2 → 2 H2O + isocaproic-aldehyde + NADP+ + pregnenolone | mitochondria | 1.14.15.6 | CYP11A1 | -
MAR01940: Formation of 21-hydroxypregnenolone | H+ + NADPH + O2 + pregnenolone → 21-hydroxypregnenolone + H2O + NADP+ | cytosol | 1.14.99.10 | CYP21A2 | - Closed in the default model.
MAR01941: Formation of 11-deoxycorticosterone | 21-hydroxypregnenolone + NAD+ → 11-deoxycorticosterone + H+ + NADH | cytosol | 1.1.1.145, 5.3.3.1 | HSD3B1 or HSD3B2 | -
MAR01948 | 17alpha-hydroxypregnenolone + H+ + NADPH + O2 → 17alpha,21-dihydroxypregnenolone + H2O + NADP+ | cytosol | 1.14.99.10 | CYP21A2 | - Closed in the default model.
MAR01949 | 17alpha,21-dihydroxypregnenolone + NAD+ → 11-deoxycortisol + H+ + NADH | cytosol | 1.1.1.145, 5.3.3.1 | HSD3B1 or HSD3B2 | - Closed in the default model.
MAR01990 | cortisol + H2O + NADP+ → 21-deoxycortisol + H+ + NADPH + O2 | cytosol | 1.14.99.10 | CYP21A2 | -
MAR01991 | 21-deoxycortisol + H2O + NADP+ → 11beta-hydroxyprogesterone + H+ + NADPH + O2 | cytosol | 1.14.99.9 | CYP17A1 | -
MAR01992 | 11beta-hydroxyprogesterone + H+ + NADPH + O2 → corticosterone + H2O + NADP+ | cytosol | 1.14.99.10 | CYP21A2 | -
MAR02003 | 3alpha-hydroxy-5alpha-pregnan-20-one + NADP+ → 5alpha-pregnane-3,20-dione + H+ + NADPH | cytosol | 1.1.1.213 | AKR1C2 or AKR1C1 or AKR1C3 or AKR1C4 | - Closed in the default model.
MAR02002 | 5alpha-pregnane-3,20-dione + NADP+ ⇌ H+ + NADPH + progesterone | cytosol | 1.3.1.30 | SRD5A3 or SRD5A1 or SRD5A2 | -
MAR01993 | H+ + NADPH + O2 + progesterone → 11beta-hydroxyprogesterone + H2O + NADP+ | cytosol | 1.14.15.4 | CYP11B1 or CYP11B2 | - Closed in the default model.
MAR02007 | H+ + NADPH + O2 + progesterone → 11-deoxycorticosterone + H2O + NADP+ | cytosol | 1.14.99.10 | CYP21A2 | 3487786, 3038528 Closed in the default model.
MAR07976 | H+ + NADPH + progesterone → 20alpha-hydroxy-4-pregnen-3-one + NADP+ | cytosol | - | AKR1C1 | -
MAR10066 | 20alpha-hydroxy-4-pregnen-3-one + NAD+ → H+ + NADH + progesterone | cytosol | - | AKR1C1 | 11013348, 6935192, 10557352, 8172618 Closed in the default model.
MAR02004 | 5alpha-pregnane-3,20-dione + H+ + NADH ⇌ allopregnanolone + NAD+ | cytosol | 1.1.1.50 | AKR1C4 | 12416991
MAR02005 | allopregnanolone + H+ + NADH + O2 → 21-hydroxyallopregnanolone + H2O + NAD+ | cytosol | 1.14.99.10 | CYP21A2 | 12376740
MAR02009 | 11-deoxycorticosterone + H+ + NADPH + O2 → corticosterone + H2O + NADP+ | mitochondria | 1.14.15.4 | CYP11B1 or CYP11B2 | 2592361, 1741400 Closed in the default model.
MAR02010 | corticosterone + H+ + NADPH + O2 → 18-hydroxycorticosterone + H2O + NADP+ | mitochondria | 1.14.15.5 | CYP11B2 | 2592361, 2256920 Closed in the default model.
MAR02011 | 18-hydroxycorticosterone + H+ + NADPH + O2 → aldosterone + 2 H2O + NADP+ | mitochondria | 1.14.15.5 | CYP11B2 | 2592361, 2256920 Closed in the default model.
MAR04766 | bilirubin + 2 UDP-glucuronate → bilirubin-bisglucuronoside + 2 UDP | endoplasmic reticulum | 2.4.1.17 | UGT2B10 or UGT2A3 or UGT2B28 or UGT3A1 or UGT2B4 or UGT1A6 or UGT3A2 or UGT2B7 or UGT2A1 or UGT2B15 or UGT2B17 or UGT2B11 or UGT1A5 or UGT1A9 or UGT1A1 or UGT1A8 or UGT1A10 or UGT1A3 or UGT1A7 or UGT1A4 | 10575553, 12920162, 16399341 Closed in the default model.
MAR06795 | 2 3,5-diiodo-L-tyrosine + H2O2 → dehydroalanine + 2 H2O + thyroxine | cytosol | 1.11.1.8 | TPO | - Closed in the default model.
MAR06796 | 3,5-diiodo-L-tyrosine + 3-iodo-L-tyrosine + H2O2 → dehydroalanine + 2 H2O + triiodothyronine | cytosol | 1.11.1.8 | TPO | - Closed in the default model.
MAR07930 | NAD+ + pregnenolone → H+ + NADH + progesterone | cytosol | 5.3.3.1 | HSD3B1 or HSD3B2 | -
MAR07934 | 11-deoxycorticosterone + H+ + NADPH + 2 O2 → aldosterone + 2 H2O + NADP+ | mitochondria | 1.14.15.5 | CYP11B2 | -
MAR07936 | 17alpha-hydroxypregnenolone + H+ + NADPH + 0.5 O2 → acetaldehyde + dehydroepiandrosterone + H2O + NADP+ | endoplasmic reticulum | 1.14.99.9 | CYP17A1 | -
MAR07954 | dehydroepiandrosterone + NAD+ → 4-androstene-3,17-dione + H+ + NADH | endoplasmic reticulum | 5.3.3.1 | HSD3B1 or HSD3B2 | -
MAR07940 | 4-androstene-3,17-dione + NADPH + 2 O2 → estrone + formate + 2 H2O + NADP+ | endoplasmic reticulum | - | CYP3A43 or CYP2D6 or CYP3A5 or CYP2C18 or CYP2E1 or CYP2J2 or CYP19A1 or CYP1B1 or CYP2C9 or CYP2C8 or CYP1A1 or CYP1A2 or CYP4B1 or CYP2U1 or CYP3A4 or CYP3A7 or CYP2S1 or CYP4F11 or CYP4Z1 or CYP4F12 or CYP4X1 or CYP4F8 or CYP2B6 or CYP2F1 or CYP2A13 or CYP2A7 or CYP2A6 or CYP3A7-CYP3A51P | -
MAR07962 | estrone + UDP-glucuronate → estrone-glucuronide + UDP | endoplasmic reticulum | 2.4.1.17 | UGT1A1 or UGT1A8 or UGT1A10 | - Closed in the default model.
MAR07968 | estrone + H+ + NADH → estradiol-17beta + NAD+ | endoplasmic reticulum | 1.1.1.62, 1.1.1.64 | HSD17B6 or HSD17B2 or HSD17B1 or HSD17B7 or HSD17B12 or HSD17B11 or HSD17B8 | - Closed in the default model.
MAR07648 | estradiol-17beta + UDP-glucuronate → estradiol-17beta 3-glucuronide + UDP | endoplasmic reticulum | 2.4.1.17 | UGT2B10 or UGT2A3 or UGT2B28 or UGT3A1 or UGT2B4 or UGT1A6 or UGT3A2 or UGT2B7 or UGT2A1 or UGT2B15 or UGT2B17 or UGT2B11 or UGT1A5 or UGT1A9 or UGT1A1 or UGT1A8 or UGT1A10 or UGT1A3 or UGT1A7 or UGT1A4 | -
MAR11368: ESTRr | estradiol-17beta + H+ + NADPH + O2 → estriol + H2O + NADP+ | endoplasmic reticulum | - | - | -
MAR07984 | estriol + UDP-glucuronate → 16-glucuronide-estriol + UDP | endoplasmic reticulum | 2.4.1.17 | UGT2B28 or UGT2B4 or UGT1A1 or UGT1A8 or UGT1A10 | - Closed in the default model.
MAR02041 | estrone [endoplasmic reticulum] + H+ [cytosol] + NADPH [endoplasmic reticulum] → estradiol-17beta [endoplasmic reticulum] + NADP+ [endoplasmic reticulum] | several | 1.1.1.62, 1.1.1.64 | HSD17B6 or HSD17B2 or HSD17B1 or HSD17B7 or HSD17B12 or HSD17B11 or HSD17B8 | 19027824 Closed in the default model.
MAR01459: Testicular 17-Beta-Hydroxysteroid Dehydrogenase | estrone + H+ + NADPH → estradiol-17beta + NADP+ | endoplasmic reticulum | 1.1.1.62 | HSD17B7 | 12732193 Closed in the default model.
MAR07955 | 4-androstene-3,17-dione + H+ + NADH → NAD+ + testosterone | endoplasmic reticulum | 1.1.1.239 | HSD17B6 or HSD17B2 or HSD17B8 | - Closed in the default model.
MAR07941 | NADPH + 2 O2 + testosterone → estradiol-17beta + formate + 2 H2O + NADP+ | endoplasmic reticulum | - | CYP3A43 or CYP2D6 or CYP3A5 or CYP2C18 or CYP2E1 or CYP2J2 or CYP19A1 or CYP1B1 or CYP2C9 or CYP2C8 or CYP1A1 or CYP1A2 or CYP4B1 or CYP2U1 or CYP3A4 or CYP3A7 or CYP2S1 or CYP4F11 or CYP4Z1 or CYP4F12 or CYP4X1 or CYP4F8 or CYP2B6 or CYP2F1 or CYP2A13 or CYP2A7 or CYP2A6 or CYP3A7-CYP3A51P | - Closed in the default model.
MAR07957 | H+ + NADPH + O2 + testosterone → 19-hydroxytestosterone + H2O + NADP+ | endoplasmic reticulum | 1.14.14.1 | CYP3A43 or CYP2D6 or CYP3A5 or CYP2C18 or CYP2E1 or CYP2J2 or CYP19A1 or CYP1B1 or CYP2C9 or CYP2C8 or CYP1A1 or CYP1A2 or CYP4B1 or CYP2U1 or CYP3A4 or CYP3A7 or CYP2C19 or CYP2S1 or CYP4F11 or CYP4Z1 or CYP4F12 or CYP4X1 or CYP4F8 or CYP2B6 or CYP2F1 or CYP2A13 or CYP2A7 or CYP2A6 or CYP3A7-CYP3A51P | - Closed in the default model.
MAR07958 | H+ + NADPH + O2 + testosterone → 6beta-hydroxytestosterone + H2O + NADP+ | endoplasmic reticulum | 1.14.14.1 | CYP3A7 or CYP3A7-CYP3A51P | - Closed in the default model.
MAR07959 | testosterone + UDP-glucuronate → testosterone glucuronide + UDP | endoplasmic reticulum | 2.4.1.17 | UGT2B28 or UGT2B7 or UGT2B17 or UGT1A1 or UGT1A8 or UGT1A10 | - Closed in the default model.
MAR07939 | 17alpha-hydroxypregnenolone + NAD+ → 17alpha-hydroxyprogesterone + H+ + NADH | endoplasmic reticulum | 5.3.3.1 | HSD3B1 or HSD3B2 | - Closed in the default model.
MAR07928 | 17alpha-hydroxyprogesterone + H+ + NADPH + O2 → 11-deoxycortisol + H2O + NADP+ | endoplasmic reticulum | 1.14.99.10 | CYP21A2 | - Closed in the default model.
MAR07938 | 17alpha-hydroxyprogesterone + H+ + NADPH + 0.5 O2 → 4-androstene-3,17-dione + acetaldehyde + H2O + NADP+ | endoplasmic reticulum | 1.14.99.9 | CYP17A1 | - Closed in the default model.
MAR07942 | cortisone + H+ + NADPH → cortisol + NADP+ | endoplasmic reticulum | 1.1.1.146 | HSD11B1 | - Closed in the default model.
MAR03257: RE2768R | cortisol + H+ + NADPH → 11beta-hydroxyandrost-4-ene-3,17-dione + acetaldehyde + H2O + NADP+ | endoplasmic reticulum | 2.3.1.65 | CYP17A1 | 10049998
MAR07943 | cortisone + H+ + NADH → cortisol + NAD+ | endoplasmic reticulum | 1.1.1.- | HSD11B2 | - Closed in the default model.
MAR07945 | estrone 3-sulfate + H2O → estrone + H+ + sulfate | endoplasmic reticulum | 3.1.6.2 | STS | - Closed in the default model.
MAR07948 | H2O + pregnenolone sulfate → H+ + pregnenolone + sulfate | endoplasmic reticulum | 3.1.6.2 | STS | - Closed in the default model.
MAR07931 | NAD+ + pregnenolone → H+ + NADH + progesterone | endoplasmic reticulum | 5.3.3.1 | HSD3B1 or HSD3B2 | - Closed in the default model.
MAR07932 | H+ + NADPH + O2 + progesterone → 11-deoxycorticosterone + H2O + NADP+ | endoplasmic reticulum | 1.14.99.10 | CYP21A2 | - Closed in the default model.
MAR07937 | H+ + NADPH + O2 + progesterone → 17alpha-hydroxyprogesterone + H2O + NADP+ | endoplasmic reticulum | 1.14.99.9 | CYP17A1 | - Closed in the default model.
MAR07950 | cholesterol-sulfate + H2O → cholesterol + H+ + sulfate | endoplasmic reticulum | 3.1.6.2 | STS | - Closed in the default model.
MAR07952 | dehydroepiandrosterone sulfate + H2O → dehydroepiandrosterone + H+ + sulfate | endoplasmic reticulum | 3.1.6.2 | STS | - Closed in the default model.
MAR07965 | androsterone + UDP-glucuronate → androsterone-glucuronide + UDP | endoplasmic reticulum | 2.4.1.17 | UGT2B28 or UGT2B7 or UGT2B17 or UGT1A1 or UGT1A8 or UGT1A10 | -
MAR07970 | androsterone + H+ + NADPH + 1.5 O2 → 16alpha-hydroxydehydroepiandrosterone + 2 H2O + NADP+ | endoplasmic reticulum | 1.1.1.270 | HSD17B7 | - Closed in the default model.
MAR07971 | 16alpha-hydroxydehydroepiandrosterone + H+ + NADH → 5alpha-androstane-3,17-dione + H2O + NAD+ | endoplasmic reticulum | 5.3.3.1 | HSD3B1 or HSD3B2 | - Closed in the default model.
MAR07972 | 16alpha-hydroxydehydroepiandrosterone + H+ + NADPH → 5alpha-androstane-3,17-dione + H2O + NADP+ | endoplasmic reticulum | 5.3.3.1 | HSD3B1 or HSD3B2 | - Closed in the default model.
MAR07973 | 17alpha-hydroxypregnenolone + NAD+ → 17alpha-hydroxyprogesterone + H+ + NADH | cytosol | 5.3.3.1 | HSD3B1 or HSD3B2 | -
MAR01989 | 17alpha-hydroxyprogesterone + H+ + NADPH + O2 → 21-deoxycortisol + H2O + NADP+ | cytosol | 1.14.15.4 | CYP11B1 or CYP11B2 | - Closed in the default model.
MAR07974 | 5-alpha-dihydrotestosterone + PAPS → 5alpha-dihydrotestosterone-sulfate + H+ + PAP | cytosol | 2.8.2.14 | SULT2A1 | - Closed in the default model.
MAR07978 | PAPS + testosterone → H+ + PAP + testosterone sulfate | cytosol | 2.8.2.14 | SULT2A1 | - Closed in the default model.
MAR07980 | etiocholanolone + UDP-glucuronate → etiocholan-3alpha-ol-17-one 3-glucuronide + UDP | endoplasmic reticulum | 2.4.1.17 | UGT1A1 or UGT1A8 or UGT1A10 | -
MAR07987 | 5-alpha-dihydrotestosterone + UDP-glucuronate → 5alpha-dihydrotestosterone-glucuronide + UDP | endoplasmic reticulum | 2.4.1.17 | UGT2B28 or UGT2B4 or UGT1A1 or UGT1A8 or UGT1A10 | - Closed in the default model.
MAR01820: UDP-Glucuronosyltransferase 1-10 Precursor, Microsomal | bilirubin + UDP-glucuronate ⇌ bilirubin-monoglucuronoside + UDP | endoplasmic reticulum | 2.4.1.17 | UGT1A8 | 7945246
MAR09937: Hydroxylation of Androst-4-Ene-3, 17-Dione | 4-androstene-3,17-dione + H+ + NADPH + O2 → H2O + NADP+ + 19-Hydroxyandrost-4-Ene-3,17-Dione | cytosol | 1.14.14.1 | CYP2D6 | 21962087 Closed in the default model.
MAR11369: ESTR2r | 16alpha-hydroxyestrone + H+ + NADH → estriol + NAD+ | endoplasmic reticulum | 6.2.1.2 | - | - Closed in the default model.

Genes: ACAA1, EHHADH, HSD17B4, HSD17B10, HADHA, HADH, STS, STARD7, STARD8, STARD13, STAR, STARD9, STARD4, STARD5, STARD6, STARD10, COQ6, CYP2E1, CYP4V2, CYP11A1, CYP21A2, HSD3B1, HSD3B2, CYP11B1, CYP11B2, CYP17A1, SRD5A3, SRD5A1, SRD5A2, AKR1C2, AKR1C1, AKR1C3, AKR1C4, UGT2B10, UGT2A3, UGT2B28, UGT3A1, UGT2B4, UGT1A6, UGT3A2, UGT2B7, UGT2A1, UGT2B15, UGT2B17, UGT2B11, UGT1A5, UGT1A9, UGT1A1, UGT1A8, UGT1A10, UGT1A3, UGT1A7, UGT1A4, TPO, CYP3A43, CYP2D6, CYP3A5, CYP2C18, CYP2J2, CYP19A1, CYP1B1, CYP2C9, CYP2C8, CYP1A1, CYP1A2, CYP4B1, CYP2U1, CYP3A4, CYP3A7, CYP2S1, CYP4F11, CYP4Z1, CYP4F12, CYP4X1, CYP4F8, CYP2B6, CYP2F1, CYP2A13, CYP2A7, CYP2A6, CYP3A7-CYP3A51P, HSD11B1, HSD11B2, HSD17B6, HSD17B2, HSD17B8, CYP2C19, HSD17B1, HSD17B7, HSD17B12, HSD17B11, SULT2A1